Cardiolipin Biosynthesis CL(14:0/15:0/18:2(9Z,12Z)/20:0) (SMP0096489, PW097512)

Organism: Drosophila melanogaster
Category: Metabolite Pathway / Metabolic

Description:
Cardiolipin (CL) is an important component of the inner mitochondrial membrane where it constitutes about 20% of the total lipid composition. It is essential for the optimal function of numerous enzymes that are involved in mitochondrial energy metabolism (Wikipedia). Cardiolipin biosynthesis occurs mainly in the mitochondria, but there also exists an alternative synthesis route for CDP-diacylglycerol that takes place in the endoplasmic reticulum. This second route may supplement this pathway. All membrane-localized enzymes are coloured dark green in the image. First, dihydroxyacetone phosphate (or glycerone phosphate) from glycolysis is used by the cytosolic enzyme glycerol-3-phosphate dehydrogenase [NAD(+)] to synthesize sn-glycerol 3-phosphate. Second, the mitochondrial outer membrane enzyme glycerol-3-phosphate acyltransferase esterifies an acyl-group to the sn-1 position of sn-glycerol 3-phosphate to form 1-acyl-sn-glycerol 3-phosphate (lysophosphatidic acid or LPA). Third, the enzyme 1-acyl-sn-glycerol-3-phosphate acyltransferase converts LPA into phosphatidic acid (PA or 1,2-diacyl-sn-glycerol 3-phosphate) by esterifying an acyl-group to the sn-2 position of the glycerol backbone. PA is then transferred to the inner mitochondrial membrane to continue cardiolipin synthesis. Fourth, magnesium-dependent phosphatidate cytidylyltransferase catalyzes the conversion of PA into CDP-diacylglycerol. Fifth, CDP-diacylglycerol--glycerol-3-phosphate 3-phosphatidyltransferase synthesizes phosphatidylglycerophosphate (PGP). Sixth, phosphatidylglycerophosphatase and protein-tyrosine phosphatase dephosphorylates PGP to form phosphatidylglycerol (PG). Last, cardiolipin synthase catalyzes the synthesis of cardiolipin by transferring a phosphatidyl group from a second CDP-diacylglycerol to PG. It requires a divalent metal cation cofactor.

Steps:
1. NADH + Dihydroxyacetone phosphate + Hydrogen Ion => NAD + Glycerol 3-phosphate; enzyme: Glycerol-3-phosphate dehydrogenase [NAD(+)], cytoplasmic (Gpdh)
2. Tetradecanoyl-CoA + Glycerol 3-phosphate => Coenzyme A + LPA(14:0/0:0); enzyme: BcDNA.GH07066 (mino)
3. Pentadecanoyl-CoA + LPA(14:0/0:0) => Coenzyme A + PA(14:0/15:0); enzyme: 1-acyl-sn-glycerol-3-phosphate acyltransferase (Agpat1)
4. Transport: PA(14:0/15:0) [Mitochondrial Outer Membrane] => PA(14:0/15:0) [Mitochondrial Inner Membrane]
5. Cytidine triphosphate + PA(14:0/15:0) => CDP-DG(14:0/15:0) + Pyrophosphate; enzyme: Phosphatidate cytidylyltransferase (CdsA-RA); EC 2.7.7.41
6. CDP-DG(14:0/15:0) + Glycerol 3-phosphate => Cytidine monophosphate + PGP(14:0/15:0); enzyme: CDP-diacylglycerol--glycerol-3-phosphate 3-phosphatidyltransferase (PL D); EC 2.7.8.5
7. Water + PGP(14:0/15:0) => PG(14:0/15:0) + Phosphate; enzyme: Phosphatidylglycerophosphatase and protein-tyrosine phosphatase 1 (PTPMT1)
8. PG(14:0/15:0) + CDP-DG(18:2(9Z,12Z)/20:0) => Cytidine monophosphate + CL(14:0/15:0/18:2(9Z,12Z)/20:0); enzyme: Probable cardiolipin synthase (CMP-forming) (CLS)

Linked pathways:
Glycolysis via Dihydroxyacetone phosphate

Proteins:
Phosphatidate cytidylyltransferase (CdsA-RA, B6IDT4); BcDNA.GH07066 (mino, Q9Y137); 1-acyl-sn-glycerol-3-phosphate acyltransferase (Agpat1, Q9VYJ4); Glycerol-3-phosphate dehydrogenase [NAD(+)], cytoplasmic (Gpdh, Q9VML0); CDP-diacylglycerol--glycerol-3-phosphate 3-phosphatidyltransferase (PL D, Q9VE36); Phosphatidylglycerophosphatase and protein-tyrosine phosphatase 1 (PTPMT1, Q9VCI6); Probable cardiolipin synthase (CMP-forming) (CLS, Q9VBN4)

Metabolites:
CDP-DG(14:0/15:0); CDP-DG(18:2(9Z,12Z)/20:0); CL(14:0/15:0/18:2(9Z,12Z)/20:0); Coenzyme A; Cytidine monophosphate; Cytidine triphosphate; Dihydroxyacetone phosphate; Glycerol 3-phosphate; Hydrogen Ion; LPA(14:0/0:0); NAD; NADH; PA(14:0/15:0); PG(14:0/15:0); PGP(14:0/15:0); Pentadecanoyl-CoA; Phosphate; Pyrophosphate; Tetradecanoyl-CoA; Water

References:
PMID 21676256, PMID 22409430, PMID 21985965, PMID 10731132, PMID 12537568, PMID 12537572